D-Amino acid metabolism - Brucella abortus bv. 2 86/8/59
KEGG pathway babo00470
Organism: Brucella abortus bv. 2 86/8/59 (Prokaryotes > Bacteria > Alphaproteobacteria > Brucella)
Genes are placed on KEGG's reference pathway by orthology. The organism may not use every step.
Class: Metabolism > Metabolism of other amino acids

Hydroxyproline degradation, trans-4-hydroxy-L-proline => 2-oxoglutarate (module M00948, partly present):
(1) Hydroxyproline <=> cis-4-Hydroxy-D-proline (R03296, EC 5.1.1.8). Catalysed by 4-hydroxyproline epimerase: prpA (DK55_1743).
(2) cis-4-Hydroxy-D-proline => 1-Pyrroline-4-hydroxy-2-carboxylate. Reaction R11428. No gene is listed for this step.
(3) 1-Pyrroline-4-hydroxy-2-carboxylate => 2,5-Dioxopentanoate. 1-Pyrroline-4-hydroxy-2-carboxylate + H2O <=> 2,5-Dioxopentanoate + Ammonia (R02280, EC 3.5.4.22). Catalysed by 1-pyrroline-4-hydroxy-2-carboxylate deaminase: dapA (DK55_2905).
(4) 2,5-Dioxopentanoate => 2-Oxoglutarate. Reaction R00264. No gene is listed for this step.

Further reactions:
  D-Ornithine <=> 5-Amino-2-oxopentanoic acid. D-Ornithine + 2-Oxo acid <=> 5-Amino-2-oxopentanoic acid + D-Amino acid (R02459, EC 2.6.1.21). Catalysed by D-alanine transaminase: DK55_2293.
  D-Arginine <=> 5-Guanidino-2-oxopentanoate. D-Arginine + 2-Oxo acid <=> 5-Guanidino-2-oxopentanoate + D-Amino acid (R02924, EC 2.6.1.21). Catalysed by D-alanine transaminase: DK55_2293.
  L-Alanine <=> D-Alanine (R00401, EC 5.1.1.1). Catalysed by alanine racemase: alr (DK55_2304).
  D-Alanine <=> Pyruvate. D-Alanine + 2-Oxoglutarate <=> Pyruvate + D-Glutamate (R01148, EC 2.6.1.21). Catalysed by D-alanine transaminase: DK55_2293.
  D-Alanine => D-Alanyl-D-alanine. ATP + 2 D-Alanine <=> ADP + Orthophosphate + D-Alanyl-D-alanine (R01150, EC 6.3.2.4). Catalysed by D-alanine-D-alanine ligase: ddlA (DK55_1267), DK55_1412.
  D-Alanine <=> Pyruvate. D-Amino acid + Pyruvate <=> 2-Oxo acid + D-Alanine (R01344, EC 2.6.1.21). Catalysed by D-alanine transaminase: DK55_2293.
  D-Glutamine => D-Glutamate. D-Glutamine + H2O <=> D-Glutamate + Ammonia (R01579, EC 3.5.1.2). Catalysed by glutaminase: glsA (DK55_2816); phosphoribosylformylglycinamidine synthase subunit PurQ / glutaminase: purQ (DK55_854).
  D-Glutamate => UDP-N-acetylmuramoyl-L-alanyl-D-glutamate. ATP + UDP-N-acetylmuramoyl-L-alanine + D-Glutamate <=> ADP + Orthophosphate + UDP-N-acetylmuramoyl-L-alanyl-D-glutamate (R02783, EC 6.3.2.9). Catalysed by UDP-N-acetylmuramoylalanine--D-glutamate ligase: murD (DK55_1417).
  N-Acetyl-D-glutamate <=> N-Acetyl-L-glutamate (R13097, EC 5.1.1.25). Catalysed by L-Ala-D/L-Glu epimerase / N-acetyl-D-glutamate racemase: DK55_1024.
  L-Glutamate <=> D-Glutamate (R00260, EC 5.1.1.3). Catalysed by glutamate racemase: murI (DK55_1195).
  D-Phenylalanine => Phenylpyruvate. D-Phenylalanine + H2O + Quinone <=> Phenylpyruvate + Ammonia + Hydroquinone (R01374, EC 1.4.5.1). Catalysed by D-amino-acid dehydrogenase: DK55_2303.
  D-Phenylalanine <=> Phenylpyruvate. D-Phenylalanine + 2-Oxoglutarate <=> Phenylpyruvate + D-Glutamate (R01582, EC 2.6.1.21). Catalysed by D-alanine transaminase: DK55_2293.
  LL-2,6-Diaminoheptanedioate <=> meso-2,6-Diaminoheptanedioate (R02735, EC 5.1.1.7). Catalysed by diaminopimelate epimerase: dapF (DK55_1872).
  meso-2,6-Diaminoheptanedioate => L-Lysine. meso-2,6-Diaminoheptanedioate <=> L-Lysine + CO2 (R00451, EC 4.1.1.20). Catalysed by diaminopimelate decarboxylase: lysA (DK55_1919).
  D-Lysine => 6-Amino-2-oxohexanoate. D-Lysine + 2-Oxo acid <=> 6-Amino-2-oxohexanoate + D-Amino acid (R02851, EC 2.6.1.21). Catalysed by D-alanine transaminase: DK55_2293.
